Steroid metabolism in Staphylococcus pseudintermedius HKU10 03
Subsystem of AGORA2 Staphylococcus pseudintermedius HKU10 03, a genome-scale metabolic model of Staphylococcus pseudintermedius HKU10 03, version 2.01. It holds 3 reactions and 6 genes.

reaction | equation | compartment | EC | gene rule | PMID
Acetyl-CoA:cortisol O-acetyltransferase | Acetyl-CoA + cortisol ⇌ Coenzyme A + Hydrocortisone acetate | cytosol | - | WP_014614764.1 | -
3alpha,7alpha,24-trihydroxy-5beta-cholestanoyl-CoA oxidoreductase (NAD) | 25(S)-trihydroxycoprostanoyl-CoA + Nicotinamide adenine dinucleotide ⇌ 3a,7a-Dihydroxy-5b-24-oxocholestanoyl-CoA + proton + Nicotinamide adenine dinucleotide - reduced | cytosol | - | WP_015729576.1 or SPSINT_RS11610 or SPSINT_RS10285 or WP_041614893.1 | -
Steryl-Sulfatase | 3beta-hydroxyandrost-5-en-17-one 3-sulfate(1-) + Water → 3beta-hydroxyandrost-5-en-17-one + proton + sulfate | cytosol | 3.1.6.2 | SPSINT_RS03660 | -